Metabolic pathways - Roseomonas mucosa (part 9 of 9)
KEGG pathway rmuc01100
Organism: Roseomonas mucosa (Prokaryotes > Bacteria > Alphaproteobacteria > Roseomonas)
Genes are placed on KEGG's reference pathway by orthology. The organism may not use every step.
Only part of this genome's gene assignments is listed here.

Further reactions:
* Deoxycytidine <=> Deoxyuridine. Deoxycytidine + H2O <=> Deoxyuridine + Ammonia (R02485, EC 3.5.4.5). Catalysed by cytidine deaminase: cdd.
* Deoxyuridine <=> dUMP. dUMP + H2O <=> Deoxyuridine + Orthophosphate (R02102, EC 3.1.3.5). Catalysed by 5'-nucleotidase / UDP-sugar diphosphatase: FOB66_20385.
* (R)-Lactaldehyde <=> Methylglyoxal. (R)-Lactaldehyde + NAD+ <=> Methylglyoxal + NADH + H+ (R02527, EC 1.1.1.79). Catalysed by glyoxylate/hydroxypyruvate reductase: FOB66_05925, FOB66_09030, FOB66_11905.
* (R)-S-Lactoylglutathione <=> Methylglyoxal. (R)-S-Lactoylglutathione <=> Glutathione + Methylglyoxal (R02530, EC 4.4.1.5). Catalysed by lactoylglutathione lyase: gloA (FOB66_10080), FOB66_15200.
* beta-D-Fructose 6-phosphate <=> alpha-D-Glucose 6-phosphate. alpha-D-Glucose 6-phosphate <=> beta-D-Fructose 6-phosphate (R02740, EC 5.3.1.9). Catalysed by glucose-6-phosphate isomerase: FOB66_04445.
* 2-Deoxy-D-ribose 5-phosphate <=> D-Glyceraldehyde 3-phosphate. 2-Deoxy-D-ribose 5-phosphate <=> D-Glyceraldehyde 3-phosphate + Acetaldehyde (R01066, EC 4.1.2.4). Catalysed by deoxyribose-phosphate aldolase: deoC (FOB66_02405).
* 2-Deoxy-D-ribose 5-phosphate <=> Deoxyribose. 2-Deoxy-D-ribose 5-phosphate + ADP <=> Deoxyribose + ATP (R02750, EC 2.7.1.15, 2.7.1.229). Catalysed by ribokinase: rbsK.
* 3-Oxoacyl-[acyl-carrier protein] <=> (3R)-3-Hydroxyacyl-[acyl-carrier protein]. (3R)-3-Hydroxyacyl-[acyl-carrier protein] + NADP+ <=> 3-Oxoacyl-[acyl-carrier protein] + NADPH + H+ (R02767, EC 1.1.1.100). Catalysed by 3-oxoacyl-[acyl-carrier protein] reductase: FOB66_04200, FOB66_06800, FOB66_11820, fabG, FOB66_20480.
* (3R)-3-Hydroxyacyl-[acyl-carrier protein] <=> trans-2,3-Dehydroacyl-[acyl-carrier protein]. (3R)-3-Hydroxyacyl-[acyl-carrier protein] <=> trans-2,3-Dehydroacyl-[acyl-carrier protein] + H2O (R10208, EC 4.2.1.59). Catalysed by 3-hydroxyacyl-[acyl-carrier-protein] dehydratase: FOB66_07560, fabZ.
* UDP-N-acetylmuramoyl-L-alanine <=> UDP-N-acetylmuramoyl-L-alanyl-D-glutamate. ATP + UDP-N-acetylmuramoyl-L-alanine + D-Glutamate <=> ADP + Orthophosphate + UDP-N-acetylmuramoyl-L-alanyl-D-glutamate (R02783, EC 6.3.2.9). Catalysed by UDP-N-acetylmuramoylalanine--D-glutamate ligase: FOB66_14960.
* UDP-N-acetylmuramoyl-L-alanyl-gamma-D-glutamyl-L-lysine <=> UDPMurNAc(oyl-L-Ala-D-gamma-Glu-L-Lys-D-Ala-D-Ala). ATP + UDP-N-acetylmuramoyl-L-alanyl-gamma-D-glutamyl-L-lysine + D-Alanyl-D-alanine <=> ADP + Orthophosphate + UDPMurNAc(oyl-L-Ala-D-gamma-Glu-L-Lys-D-Ala-D-Ala) (R04573, EC 6.3.2.10). Catalysed by UDP-N-acetylmuramoyl-tripeptide--D-alanyl-D-alanine ligase: murF.
* UDPMurNAc(oyl-L-Ala-D-gamma-Glu-L-Lys-D-Ala-D-Ala) <=> MurAc(oyl-L-Ala-D-gamma-Glu-L-Lys-D-Ala-D-Ala)-diphospho-undecaprenol. UDPMurNAc(oyl-L-Ala-D-gamma-Glu-L-Lys-D-Ala-D-Ala) + di-trans,poly-cis-Undecaprenyl phosphate <=> UMP + MurAc(oyl-L-Ala-D-gamma-Glu-L-Lys-D-Ala-D-Ala)-diphospho-undecaprenol (R05629, EC 2.7.8.13). Catalysed by phospho-N-acetylmuramoyl-pentapeptide-transferase: FOB66_14955.
* MurAc(oyl-L-Ala-D-gamma-Glu-L-Lys-D-Ala-D-Ala)-diphospho-undecaprenol <=> Undecaprenyl-diphospho-N-acetylmuramoyl-(N-acetylglucosamine)-L-alanyl-gamma-D-glutamyl-L-lysyl-D-alanyl-D-alanine. MurAc(oyl-L-Ala-D-gamma-Glu-L-Lys-D-Ala-D-Ala)-diphospho-undecaprenol + UDP-N-acetyl-alpha-D-glucosamine <=> Undecaprenyl-diphospho-N-acetylmuramoyl-(N-acetylglucosamine)-L-alanyl-gamma-D-glutamyl-L-lysyl-D-alanyl-D-alanine + UDP (R05662, EC 2.4.1.227). Catalysed by UDP-N-acetylglucosamine--N-acetylmuramyl-(pentapeptide) pyrophosphoryl-undecaprenol N-acetylglucosamine transferase: FOB66_05525.
* XTP <=> Xanthosine 5'-phosphate. XTP + H2O <=> Xanthosine 5'-phosphate + Diphosphate (R02720, EC 3.6.1.66). Catalysed by XTP/dITP diphosphohydrolase: FOB66_22600.
* Pantetheine <=> Pantetheine 4'-phosphate. ATP + Pantetheine <=> ADP + Pantetheine 4'-phosphate (R02971, EC 2.7.1.33). Catalysed by type III pantothenate kinase: FOB66_12255.
* 3-Mercaptolactate <=> Mercaptopyruvate. 3-Mercaptolactate + NAD+ <=> Mercaptopyruvate + NADH + H+ (R03104, EC 1.1.1.27). Catalysed by L-lactate dehydrogenase: FOB66_04895.
* UDP-N-acetylmuramoyl-L-alanine <=> UDP-N-acetylmuramate. ATP + UDP-N-acetylmuramate + L-Alanine <=> ADP + Orthophosphate + UDP-N-acetylmuramoyl-L-alanine (R03193, EC 6.3.2.8). Catalysed by UDP-N-acetylmuramate--alanine ligase: FOB66_14975.
* 4-Trimethylammoniobutanal <=> 4-Trimethylammoniobutanoate. 4-Trimethylammoniobutanal + NAD+ + H2O <=> 4-Trimethylammoniobutanoate + NADH + H+ (R03283, EC 1.2.1.3). Catalysed by aldehyde dehydrogenase (NAD+): FOB66_04205.
* 2-Carboxy-2,5-dihydro-5-oxofuran-2-acetate <=> 3-Carboxy-cis,cis-muconate (R03307, EC 5.5.1.2). Catalysed by 3-carboxy-cis,cis-muconate cycloisomerase: pcaB (FOB66_21295).
* 3-Carboxy-cis,cis-muconate <=> 3,4-Dihydroxybenzoate. 3,4-Dihydroxybenzoate + Oxygen <=> 3-Carboxy-cis,cis-muconate (R01631, EC 1.13.11.3). Catalysed by protocatechuate 3,4-dioxygenase, alpha subunit: pcaG (FOB66_04955); protocatechuate 3,4-dioxygenase, beta subunit: pcaH (FOB66_04950).
* (R)-3-(4-Hydroxyphenyl)lactate <=> 3-(4-Hydroxyphenyl)pyruvate. (R)-3-(4-Hydroxyphenyl)lactate + NAD+ <=> 3-(4-Hydroxyphenyl)pyruvate + NADH + H+ (R03337, EC 1.1.1.237). Catalysed by hydroxycarboxylate dehydrogenase B: FOB66_08110.
* (R)-3-(4-Hydroxyphenyl)lactate <=> 3-(4-Hydroxyphenyl)pyruvate. (R)-3-(4-Hydroxyphenyl)lactate + NADP+ <=> 3-(4-Hydroxyphenyl)pyruvate + NADPH + H+ (R03339, EC 1.1.1.237). Catalysed by hydroxycarboxylate dehydrogenase B: FOB66_08110.
* L-Hydroxylysine <=> 5-Phosphooxy-L-lysine. GTP + L-Hydroxylysine <=> GDP + 5-Phosphooxy-L-lysine (R03378, EC 2.7.1.81). Catalysed by hydroxylysine kinase: FOB66_03055.
* 2-Carboxy-2,5-dihydro-5-oxofuran-2-acetate <=> 2-Oxo-2,3-dihydrofuran-5-acetate. 2-Carboxy-2,5-dihydro-5-oxofuran-2-acetate <=> 2-Oxo-2,3-dihydrofuran-5-acetate + CO2 (R03470, EC 4.1.1.44). Catalysed by 4-carboxymuconolactone decarboxylase: FOB66_01325, FOB66_02410, FOB66_18770; 3-oxoadipate enol-lactonase / 4-carboxymuconolactone decarboxylase: pcaC.
* 2',3'-Cyclic AMP <=> 3'-AMP. 2',3'-Cyclic AMP + H2O <=> 3'-AMP (R03537, EC 3.1.4.16). Catalysed by 2',3'-cyclic-nucleotide 2'-phosphodiesterase / 3'-nucleotidase: FOB66_17155; 2',3'-cyclic-nucleotide 2'-phosphodiesterase: FOB66_12665.
* 3'-AMP <=> Adenosine. 3'-AMP + H2O <=> Adenosine + Orthophosphate (R01562, EC 3.1.3.6). Catalysed by 2',3'-cyclic-nucleotide 2'-phosphodiesterase / 3'-nucleotidase: FOB66_17155.
* 2',3'-Cyclic UMP <=> 3'-UMP. 2',3'-Cyclic UMP + H2O <=> 3'-UMP (R03538, EC 3.1.4.16). Catalysed by 2',3'-cyclic-nucleotide 2'-phosphodiesterase / 3'-nucleotidase: FOB66_17155; 2',3'-cyclic-nucleotide 2'-phosphodiesterase: FOB66_12665.
* 3'-UMP <=> Uridine. 3'-UMP + H2O <=> Uridine + Orthophosphate (R01877, EC 3.1.3.6). Catalysed by 2',3'-cyclic-nucleotide 2'-phosphodiesterase / 3'-nucleotidase: FOB66_17155.
* Cyanate <=> Carbamate. Cyanate + H+ + HCO3- <=> CO2 + Carbamate (R03546, EC 4.2.1.104). Catalysed by cyanate lyase: cynS (FOB66_22545).
* Carbamate <=> Carbamoyl phosphate. ATP + Carbamate <=> ADP + Carbamoyl phosphate (R01395, EC 6.3.5.5). Catalysed by carbamoyl-phosphate synthase large subunit: carB; carbamoyl-phosphate synthase small subunit: carA.
* D-Allose 6-phosphate <=> D-Allulose 6-phosphate (R09030, EC 5.3.1.6). Catalysed by ribose 5-phosphate isomerase B: rpiB.
* L-Selenocysteine <=> L-Alanine + Hydrogen selenide. L-Selenocysteine + Reduced acceptor <=> Hydrogen selenide + L-Alanine + Acceptor (R03599, EC 4.4.1.16). Catalysed by cysteine desulfurase / selenocysteine lyase: sufS (FOB66_08460), FOB66_19235.
* Hydrogen selenide <=> Selenophosphoric acid. ATP + Hydrogen selenide + H2O <=> AMP + Selenophosphoric acid + Orthophosphate (R03595, EC 2.7.9.3). Catalysed by selenide, water dikinase: selD (FOB66_01930).
* Selenophosphoric acid <=> L-Selenocysteinyl-tRNA(Sec). L-Seryl-tRNA(Sec) + Selenophosphoric acid <=> L-Selenocysteinyl-tRNA(Sec) + Orthophosphate (R08219, EC 2.9.1.1). Catalysed by L-seryl-tRNA(Ser) seleniumtransferase: FOB66_01905.
* Phylloquinone <=> Phylloquinol. Phylloquinone + NADH + H+ <=> Phylloquinol + NAD+ (R03816, EC 1.6.5.2). Catalysed by NAD(P)H dehydrogenase (quinone): wrbA.
* Glutaminyl-tRNA <=> L-Glutamyl-tRNA(Gln). Glutaminyl-tRNA + L-Glutamate + Orthophosphate + ADP <=> L-Glutamyl-tRNA(Gln) + L-Glutamine + ATP + H2O (R03905, EC 6.3.5.7). Catalysed by aspartyl-tRNA(Asn)/glutamyl-tRNA(Gln) amidotransferase subunit A: FOB66_04680, FOB66_07955, gatA (FOB66_11240), FOB66_19825, FOB66_19830, FOB66_21955; aspartyl-tRNA(Asn)/glutamyl-tRNA(Gln) amidotransferase subunit B: gatB (FOB66_11230); aspartyl-tRNA(Asn)/glutamyl-tRNA(Gln) amidotransferase subunit C: gatC (FOB66_11245).
* 2',3'-Cyclic CMP <=> 3'-CMP. 2',3'-Cyclic CMP + H2O <=> 3'-CMP (R03929, EC 3.1.4.16). Catalysed by 2',3'-cyclic-nucleotide 2'-phosphodiesterase / 3'-nucleotidase: FOB66_17155; 2',3'-cyclic-nucleotide 2'-phosphodiesterase: FOB66_12665.
* 3'-CMP <=> Cytidine. 3'-CMP + H2O <=> Cytidine + Orthophosphate (R02370, EC 3.1.3.6). Catalysed by 2',3'-cyclic-nucleotide 2'-phosphodiesterase / 3'-nucleotidase: FOB66_17155.
* 3-Hydroxyisovaleryl-CoA <=> 3-Methylcrotonyl-CoA. 3-Hydroxyisovaleryl-CoA <=> 3-Methylcrotonyl-CoA + H2O (R04137, EC 4.2.1.17). Catalysed by enoyl-CoA hydratase: FOB66_13910.
* 2-Aminoethylphosphonate <=> Phosphonoacetaldehyde. 2-Aminoethylphosphonate + Pyruvate <=> Phosphonoacetaldehyde + L-Alanine (R04152, EC 2.6.1.37). Catalysed by 2-aminoethylphosphonate-pyruvate transaminase: FOB66_06125, FOB66_09680.
* alpha-D-Galactosyl-(1->4)-beta-D-galactosyl-(1->4)-beta-D-glucosyl-(1<->1)-ceramide <=> Lactosylceramide. alpha-D-Galactosyl-(1->4)-beta-D-galactosyl-(1->4)-beta-D-glucosyl-(1<->1)-ceramide + H2O <=> D-Galactose + Lactosylceramide (R03618, EC 3.2.1.22). Catalysed by alpha-galactosidase: FOB66_01675.
* (2S,3S)-3-Hydroxy-2-methylbutanoyl-CoA <=> 2-Methylacetoacetyl-CoA. (2S,3S)-3-Hydroxy-2-methylbutanoyl-CoA + NAD+ <=> 2-Methylacetoacetyl-CoA + NADH + H+ (R04203, EC 1.1.1.35). Catalysed by 3-hydroxyacyl-CoA dehydrogenase: FOB66_00580.
* (2S,3S)-3-Hydroxy-2-methylbutanoyl-CoA <=> 2-Methylbut-2-enoyl-CoA. (2S,3S)-3-Hydroxy-2-methylbutanoyl-CoA <=> 2-Methylbut-2-enoyl-CoA + H2O (R04204, EC 4.2.1.17). Catalysed by enoyl-CoA hydratase: FOB66_13910.
* 2-Methylbut-2-enoyl-CoA <=> (S)-2-Methylbutanoyl-CoA. (S)-2-Methylbutanoyl-CoA + Acceptor <=> 2-Methylbut-2-enoyl-CoA + Reduced acceptor (R03172, EC 1.3.8.7). Catalysed by acyl-CoA dehydrogenase: FOB66_02910.
* 2-Pyrone-4,6-dicarboxylate <=> (1E)-4-Oxobut-1-ene-1,2,4-tricarboxylate. 2-Pyrone-4,6-dicarboxylate + H2O <=> (1E)-4-Oxobut-1-ene-1,2,4-tricarboxylate (R04277, EC 3.1.1.57). Catalysed by 2-pyrone-4,6-dicarboxylate lactonase: FOB66_01820.
* O-1-Alk-1-enyl-2-acyl-sn-glycero-3-phosphoethanolamine <=> 2-Acyl-1-(1-alkenyl)-sn-glycero-3-phosphate. O-1-Alk-1-enyl-2-acyl-sn-glycero-3-phosphoethanolamine + H2O <=> 2-Acyl-1-(1-alkenyl)-sn-glycero-3-phosphate + Ethanolamine (R07385, EC 3.1.4.4). Catalysed by phospholipase D1/2: FOB66_16145.
* 4-Carboxy-4-hydroxy-2-oxoadipate <=> (1E)-4-Oxobut-1-ene-1,2,4-tricarboxylate. 4-Carboxy-4-hydroxy-2-oxoadipate <=> (1E)-4-Oxobut-1-ene-1,2,4-tricarboxylate + H2O (R04478, EC 4.2.1.83). Catalysed by 4-oxalmesaconate hydratase: FOB66_04005.
* 3-(3-Hydroxyphenyl)propanoic acid <=> 3-(2,3-Dihydroxyphenyl)propanoate. 3-(3-Hydroxyphenyl)propanoic acid + Oxygen + NADH + H+ <=> 3-(2,3-Dihydroxyphenyl)propanoate + H2O + NAD+ (R06786, EC 1.14.13.127). Catalysed by 3-(3-hydroxy-phenyl)propionate hydroxylase: FOB66_05090.
* 5-Hydroxyindoleacetaldehyde <=> 5-Hydroxyindoleacetate. 5-Hydroxyindoleacetaldehyde + NAD+ + H2O <=> 5-Hydroxyindoleacetate + H+ + NADH (R04903, EC 1.2.1.3). Catalysed by aldehyde dehydrogenase (NAD+): FOB66_04205.
* L-Selenocystathionine <=> Selenohomocysteine. L-Selenocystathionine + H2O <=> Selenohomocysteine + Ammonia + Pyruvate (R04941, EC 4.4.1.13). Catalysed by cysteine-S-conjugate beta-lyase: metC.
* Selenohomocysteine <=> L-Selenomethionine. Selenohomocysteine + 5-Methyltetrahydropteroyltri-L-glutamate <=> L-Selenomethionine + Tetrahydropteroyltri-L-glutamate (R09365, EC 2.1.1.13). Catalysed by 5-methyltetrahydrofolate--homocysteine methyltransferase: metH.
* L-Selenomethionine <=> Methaneselenol. L-Selenomethionine + H2O <=> Methaneselenol + Ammonia + 2-Oxobutanoate (R04770, EC 4.4.1.11). Catalysed by methionine-gamma-lyase: FOB66_19570.
* L-Selenomethionine <=> Selenomethionyl-tRNA(Met). ATP + L-Selenomethionine + tRNA(Met) <=> AMP + Diphosphate + Selenomethionyl-tRNA(Met) (R04773, EC 6.1.1.10). Catalysed by methionyl-tRNA synthetase: FOB66_10730.
* 2',3'-Cyclic GMP <=> Guanosine 3'-phosphate. 2',3'-Cyclic GMP + H2O <=> Guanosine 3'-phosphate (R05135, EC 3.1.4.16). Catalysed by 2',3'-cyclic-nucleotide 2'-phosphodiesterase / 3'-nucleotidase: FOB66_17155; 2',3'-cyclic-nucleotide 2'-phosphodiesterase: FOB66_12665.
* Guanosine 3'-phosphate <=> Guanosine. Guanosine 3'-phosphate + H2O <=> Guanosine + Orthophosphate (R02148, EC 3.1.3.6). Catalysed by 2',3'-cyclic-nucleotide 2'-phosphodiesterase / 3'-nucleotidase: FOB66_17155.
* trans-3-Chloroacrylic acid <=> trans-3-Chloroallyl aldehyde. trans-3-Chloroallyl aldehyde + H2O <=> trans-3-Chloroacrylic acid + 2 H+ (R05237, EC 1.2.1.3). Catalysed by aldehyde dehydrogenase (NAD+): FOB66_04205.
* trans-3-Chloroallyl aldehyde <=> trans-3-Chloro-2-propene-1-ol. trans-3-Chloro-2-propene-1-ol + NAD+ <=> trans-3-Chloroallyl aldehyde + NADH + H+ (R05233, EC 1.1.1.1). Catalysed by S-(hydroxymethyl)glutathione dehydrogenase / alcohol dehydrogenase: FOB66_08410; alcohol dehydrogenase, propanol-preferring: adhP.
* cis-3-Chloroacrylic acid <=> cis-3-Chloroallyl aldehyde. cis-3-Chloroallyl aldehyde + H2O <=> cis-3-Chloroacrylic acid + 2 H+ (R05238, EC 1.2.1.3). Catalysed by aldehyde dehydrogenase (NAD+): FOB66_04205.
* cis-3-Chloroallyl aldehyde <=> cis-3-Chloro-2-propene-1-ol. cis-3-Chloro-2-propene-1-ol + NAD+ <=> cis-3-Chloroallyl aldehyde + NADH + H+ (R05234, EC 1.1.1.1). Catalysed by S-(hydroxymethyl)glutathione dehydrogenase / alcohol dehydrogenase: FOB66_08410; alcohol dehydrogenase, propanol-preferring: adhP.
* Chloroacetic acid <=> Chloroacetaldehyde. Chloroacetaldehyde + NAD+ + H2O <=> Chloroacetic acid + NADH + H+ (R05286, EC 1.2.1.3). Catalysed by aldehyde dehydrogenase (NAD+): FOB66_04205.
* Chloroacetic acid <=> Glycolate. Chloroacetic acid + H2O <=> Glycolate + Hydrochloric acid (R05287, EC 3.8.1.2, 3.8.1.3). Catalysed by 2-haloacid dehalogenase: FOB66_02395, FOB66_09910, FOB66_21525; haloacetate dehalogenase: FOB66_07155.
* cis-2-Chloro-4-carboxymethylenebut-2-en-1,4-olide <=> 2-Chloromaleylacetate. cis-2-Chloro-4-carboxymethylenebut-2-en-1,4-olide + H2O <=> 2-Chloromaleylacetate (R05511, EC 3.1.1.45). Catalysed by carboxymethylenebutenolidase: FOB66_06285, FOB66_12390, FOB66_16065.
* Cobalt-precorrin 3 <=> Cobalt-precorrin 4. Cobalt-precorrin 3 + S-Adenosyl-L-methionine <=> Cobalt-precorrin 4 + S-Adenosyl-L-homocysteine (R05809, EC 2.1.1.131). Catalysed by precorrin-3B C17-methyltransferase / cobalt-factor III methyltransferase: cobJ.
* L-Allothreonine <=> Glycine. L-Allothreonine <=> Glycine + Acetaldehyde (R06171, EC 4.1.2.48). Catalysed by threonine aldolase: FOB66_10260.
* (R,R)-Tartaric acid <=> 2-Hydroxy-3-oxosuccinate. (R,R)-Tartaric acid + NAD+ <=> 2-Hydroxy-3-oxosuccinate + NADH + H+ (R06180, EC 1.1.1.93). Catalysed by tartrate dehydrogenase/decarboxylase / D-malate dehydrogenase: FOB66_11930.
* (R)-Lipoate <=> Lipoyl-AMP. ATP + (R)-Lipoate <=> Diphosphate + Lipoyl-AMP (R07770, EC 6.3.1.20). Catalysed by lipoate---protein ligase: FOB66_02510.
* 2-Fluorobenzoate <=> 2-Fluorocyclohexadiene-cis,cis-1,2-diol-1-carboxylate. 2-Fluorobenzoate + NADH + H+ + Oxygen <=> 2-Fluorocyclohexadiene-cis,cis-1,2-diol-1-carboxylate + NAD+ (R08100, EC 1.14.12.10). Catalysed by benzoate/toluate 1,2-dioxygenase subunit alpha: benA; benzoate/toluate 1,2-dioxygenase subunit beta: benB; benzoate/toluate 1,2-dioxygenase reductase component: FOB66_02975.
* 3-Fluorobenzoate <=> 5-Fluorocyclohexadiene-cis,cis-1,2-diol-1-carboxylate. 3-Fluorobenzoate + NADH + H+ + Oxygen <=> 5-Fluorocyclohexadiene-cis,cis-1,2-diol-1-carboxylate + NAD+ (R08109, EC 1.14.12.10). Catalysed by benzoate/toluate 1,2-dioxygenase subunit alpha: benA; benzoate/toluate 1,2-dioxygenase subunit beta: benB; benzoate/toluate 1,2-dioxygenase reductase component: FOB66_02975.
* 5-Fluorocyclohexadiene-cis,cis-1,2-diol-1-carboxylate <=> 4-Fluorocatechol. 5-Fluorocyclohexadiene-cis,cis-1,2-diol-1-carboxylate + NAD+ <=> 4-Fluorocatechol + NADH + CO2 + H+ (R08112, EC 1.3.1.25). Catalysed by dihydroxycyclohexadiene carboxylate dehydrogenase: FOB66_02980.
* 4-Fluorocatechol <=> 3-Fluoro-cis,cis-muconate. 4-Fluorocatechol + Oxygen <=> 3-Fluoro-cis,cis-muconate (R08115, EC 1.13.11.1). Catalysed by catechol 1,2-dioxygenase: catA.
* 3-Fluoro-cis,cis-muconate <=> 4-Fluoromuconolactone (R08116, EC 5.5.1.1). Catalysed by muconate cycloisomerase: FOB66_02990, FOB66_07735.
* 4-Fluoromuconolactone <=> 2-Maleylacetate. 4-Fluoromuconolactone + H2O <=> 2-Maleylacetate + Hydrofluoric acid (R08121, EC 3.1.1.45). Catalysed by carboxymethylenebutenolidase: FOB66_06285, FOB66_12390, FOB66_16065.
* 4-Fluorobenzoate <=> 4-Fluorocyclohexadiene-cis,cis-1,2-diol-1-carboxylate. 4-Fluorobenzoate + NADH + H+ + Oxygen <=> 4-Fluorocyclohexadiene-cis,cis-1,2-diol-1-carboxylate + NAD+ (R08110, EC 1.14.12.10). Catalysed by benzoate/toluate 1,2-dioxygenase subunit alpha: benA; benzoate/toluate 1,2-dioxygenase subunit beta: benB; benzoate/toluate 1,2-dioxygenase reductase component: FOB66_02975.
* 4-Fluorocyclohexadiene-cis,cis-1,2-diol-1-carboxylate <=> 4-Fluorocatechol. 4-Fluorocyclohexadiene-cis,cis-1,2-diol-1-carboxylate + NAD+ <=> 4-Fluorocatechol + NADH + CO2 + H+ (R08113, EC 1.3.1.25). Catalysed by dihydroxycyclohexadiene carboxylate dehydrogenase: FOB66_02980.
* Biotin sulfoxide <=> Biotin. Biotin sulfoxide + NADPH + H+ <=> Biotin + NADP+ + H2O (R10127, EC 1.-.-.-). Catalysed by biotin/methionine sulfoxide reductase: FOB66_13960.
* 2-Dehydro-3-deoxy-L-fuconate <=> 2,4-Diketo-3-deoxy-L-fuconate. 2-Dehydro-3-deoxy-L-fuconate + NAD+ <=> 2,4-Diketo-3-deoxy-L-fuconate + NADH + H+ (R10690, EC 1.1.1.434). Catalysed by 2-dehydro-3-deoxy-L-fuconate 4-dehydrogenase: FOB66_04255.
* 2-Aminoethylphosphonate <=> (2-Amino-1-hydroxyethyl)phosphonate. 2-Aminoethylphosphonate + 2-Oxoglutarate + Oxygen <=> (2-Amino-1-hydroxyethyl)phosphonate + Succinate + CO2 (R10724, EC 1.14.11.46). Catalysed by 2-aminoethylphosphonate dioxygenase: FOB66_09655.
* L-Allothreonine <=> L-2-Amino-3-oxobutanoic acid. L-Allothreonine + NADP+ <=> L-2-Amino-3-oxobutanoic acid + NADPH + H+ (R10851, EC 1.1.1.381). Catalysed by 3-hydroxy acid dehydrogenase / malonic semialdehyde reductase: ydfG.
* (S)-2-Aminobutanoate <=> 2-Oxobutanoate. (S)-2-Aminobutanoate + 2-Oxoglutarate <=> 2-Oxobutanoate + L-Glutamate (R10991, EC 2.6.1.42). Catalysed by branched-chain amino acid aminotransferase: FOB66_15725, FOB66_15895, FOB66_16345.
* (S)-2-Aminobutanoate <=> gamma-L-Glutamyl-L-2-aminobutyrate. ATP + L-Glutamate + (S)-2-Aminobutanoate <=> ADP + Orthophosphate + gamma-L-Glutamyl-L-2-aminobutyrate (R10993, EC 6.3.2.2). Catalysed by glutamate---cysteine ligase: FOB66_18630.
* gamma-L-Glutamyl-L-2-aminobutyrate <=> Ophthalmate. ATP + gamma-L-Glutamyl-L-2-aminobutyrate + Glycine <=> ADP + Orthophosphate + Ophthalmate (R10994, EC 6.3.2.3). Catalysed by glutathione synthase: gshB.
* (R)-Lipoate <=> Enzyme N6-(lipoyl)lysine. ATP + (R)-Lipoate + [Lipoyl-carrier protein]-L-lysine <=> Protein N6-(lipoyl)lysine + AMP + Diphosphate (R11143, EC 6.3.1.20). Catalysed by lipoate---protein ligase: FOB66_02510.
* Triacylated phosphatidyl-myo-inositol tetramannoside <=> Triacylated phosphatidyl-myo-inositol pentamannoside. beta-D-Mannosylphosphodecaprenol + Triacylated phosphatidyl-myo-inositol tetramannoside <=> Decaprenol phosphate + Triacylated phosphatidyl-myo-inositol pentamannoside (R11997, EC 2.4.1.-). Catalysed by alpha-1,2-mannosyltransferase: FOB66_19690.
* H. pylori KDO2-lipid IVA <=> Stearoyl-KDO2-lipid IVA. Octadecanoyl-[acyl-carrier protein] + H. pylori KDO2-lipid IVA <=> Stearoyl-KDO2-lipid IVA + Acyl-carrier protein (R12193, EC 2.3.1.-). Catalysed by Kdo2-lipid IVA lauroyltransferase/acyltransferase: FOB66_07540.
* Acyl-[acyl-carrier protein] <=> Acyl phosphate. Acyl-[acyl-carrier protein] + Orthophosphate <=> Acyl phosphate + Acyl-carrier protein (R12240, EC 2.3.1.274). Catalysed by phosphate acyltransferase: plsX (FOB66_10460).
* (R)-Lipoate <=> Lipoylprotein. ATP + (R)-Lipoate + Glycine cleavage system H <=> Lipoylprotein + AMP + Diphosphate (R12433, EC 6.3.1.20). Catalysed by lipoate---protein ligase: FOB66_02510.
* Dihydrolipoate <=> Dihydrolipoyl-AMP. ATP + Dihydrolipoate <=> Dihydrolipoyl-AMP + Diphosphate (R12434). Catalysed by lipoate---protein ligase: FOB66_02510.
* Acyl-[acyl-carrier protein] + Malonyl-[acyl-carrier protein] <=> 3-Oxoacyl-[acyl-carrier protein] + CO2 + Acyl-carrier protein (R02768, EC 2.3.1.179). Catalysed by 3-oxoacyl-[acyl-carrier-protein] synthase II: FOB66_07550, FOB66_07555, fabF.

Other genes on the map:
* FOB66_16085: cytochrome b [K00410]
* petA (FOB66_16090): ubiquinol-cytochrome c reductase iron-sulfur subunit [K00411; EC 7.1.1.8]
* FOB66_16080: cytochrome c1 [K00413]
* cydX (FOB66_04870): cytochrome bd-I oxidase subunit CydX [K00424; EC 7.1.1.7]
* FOB66_16375: F0F1 ATP synthase subunit B [K02109]
* FOB66_17530: F0F1 ATP synthase subunit alpha [K02111; EC 7.1.2.2, 7.2.2.1]
* atpD (FOB66_17520): F0F1 ATP synthase subunit beta [K02112; EC 7.1.2.2, 7.2.2.1]
* atpC (FOB66_17515): F-type H+-transporting ATPase subunit epsilon [K02114]
* FOB66_17525: F0F1 ATP synthase subunit gamma [K02115]
* FOB66_16385: F0F1 ATP synthase subunit C [K02128]
* ctaD (FOB66_03790): cytochrome c oxidase subunit I [K02274; EC 7.1.1.9]
* FOB66_21860: cytochrome c oxidase subunit I [K02274; EC 7.1.1.9]
* coxB (FOB66_02850): cytochrome c oxidase subunit II [K02275; EC 7.1.1.9]
* coxB (FOB66_03785): cytochrome c oxidase subunit II [K02275; EC 7.1.1.9]
* coxB (FOB66_21855): cytochrome c oxidase subunit II [K02275; EC 7.1.1.9]
* FOB66_03810: cytochrome c oxidase subunit 3 [K02276; EC 7.1.1.9]
* FOB66_21865: cytochrome c oxidase subunit 3 family protein [K02276; EC 7.1.1.9]
* FOB66_21870: oxidase [K02277; EC 7.1.1.9]
* cyoC (FOB66_18670): cytochrome o ubiquinol oxidase subunit III [K02299]
* cyoD (FOB66_18665): cytochrome o ubiquinol oxidase subunit IV [K02300]
* FOB66_02635: fucose-binding protein [K02431; EC 5.1.3.29]
* FOB66_13590: glycosyltransferase family 9 protein [K02849; EC 2.4.99.25]
* FOB66_14940: penicillin-binding protein 2 [K03587; EC 3.4.16.4]
* mtgA (FOB66_06390): monofunctional biosynthetic peptidoglycan transglycosylase [K03814; EC 2.4.99.28]
* FOB66_01760: aromatic ring-hydroxylating dioxygenase subunit alpha [K03862; EC 1.14.13.82]
* FOB66_11935: NAD(P)/FAD-dependent oxidoreductase [K03885; EC 1.6.5.9]
* FOB66_05965: penicillin-binding protein 1A [K05366; EC 2.4.99.28, 3.4.16.4]
* FOB66_18790: PBP1A family penicillin-binding protein [K05366; EC 2.4.99.28, 3.4.16.4]
* mrdA (FOB66_12895): penicillin-binding protein 2 [K05515; EC 3.4.16.4]
* FOB66_10715: D-alanyl-D-alanine carboxypeptidase [K07258; EC 3.4.16.4]
* FOB66_08105: c-type cytochrome [K08738]
* FOB66_15205: c-type cytochrome [K08738]
* FOB66_18890: cytochrome c family protein [K08738]
* crtI (FOB66_05790): phytoene desaturase [K10210; EC 1.14.99.44]
* ctaD (FOB66_02845): cytochrome c oxidase subunit I [K15408; EC 7.1.1.9]

Modules complete in this genome:
* Valine/isoleucine biosynthesis, pyruvate => valine / 2-oxobutanoate => isoleucine (M00019)
* Serine biosynthesis, glycerate-3P => serine (M00020)
* Cysteine biosynthesis, serine => cysteine (M00021)
* Shikimate pathway, phosphoenolpyruvate + erythrose-4P => chorismate (M00022)
* Tryptophan biosynthesis, chorismate => tryptophan (M00023)
* Histidine biosynthesis, PRPP => histidine (M00026)
* Ornithine biosynthesis, glutamate => ornithine (M00028)
* De novo purine biosynthesis, PRPP + glutamine => IMP (M00048)
* Adenine ribonucleotide biosynthesis, IMP => ADP,ATP (M00049)
* Guanine ribonucleotide biosynthesis, IMP => GDP,GTP (M00050)
* Pyrimidine ribonucleotide biosynthesis, UMP => UDP/UTP,CDP/CTP (M00052)
* Polyamine biosynthesis, arginine => ornithine => putrescine (M00134)
* Deoxyribonucleotide biosynthesis, ADP/GDP/CDP/UDP => dATP/dGTP/dCTP/dUTP (M00053)
* beta-Oxidation, acyl-CoA synthesis (M00086)
* C1-unit interconversion, prokaryotes (M00140)
* Cytochrome bd ubiquinol oxidase (M00153)
* NADH:quinone oxidoreductase, prokaryotes (M00144)
* Succinate dehydrogenase, prokaryotes (M00149)
* Citrate cycle, first carbon oxidation, oxaloacetate => 2-oxoglutarate (M00010)
* Citrate cycle, second carbon oxidation, 2-oxoglutarate => oxaloacetate (M00011)
* Glyoxylate cycle (M00012)
* Glycolysis, core module involving three-carbon compounds (M00002)
* Gluconeogenesis, oxaloacetate => fructose-6P (M00003)
* PRPP biosynthesis, ribose-5P => PRPP (M00005)
* Glycolysis (Embden-Meyerhof pathway), glucose => pyruvate (M00001)
* Glutathione biosynthesis, glutamate => glutathione (M00118)
* Pentose phosphate pathway, non-oxidative phase, fructose-6P => ribose-5P (M00007)
* Citrate cycle (TCA cycle, Krebs cycle) (M00009)
* Proline biosynthesis, glutamate => proline (M00015)
* Lysine biosynthesis, succinyl-DAP pathway, aspartate => lysine (M00016)
* Threonine biosynthesis, aspartate => homoserine => threonine (M00018)
* Coenzyme A biosynthesis, pantothenate => CoA (M00120)
* Cobalamin biosynthesis, cobyrinate a,c-diamide => cobalamin (M00122)
* Lycopene biosynthesis, geranylgeranyl-PP => lycopene (M00097)
* Cytochrome bc1 complex respiratory unit (M00151)
* Cytochrome c oxidase, prokaryotes (M00155)
* Galactonate degradation, De Ley-Doudoroff pathway, galactonate => glycerate-3P (M00552)
* Glycine cleavage system (M00621)
* Cytochrome o ubiquinol oxidase (M00417)
* Assimilatory nitrate reduction, nitrate => ammonia (M00531)
* Benzoate degradation, benzoate => catechol / methylbenzoate => methylcatechol (M00551)
* Trehalose biosynthesis, D-glucose-1P => trehalose (M00565)
* Catechol ortho-cleavage, catechol => 3-oxoadipate (M00568)
* Isoleucine biosynthesis, threonine => 2-oxobutanoate => isoleucine (M00570)
* Phosphate acetyltransferase-acetate kinase pathway, acetyl-CoA => acetate (M00579)
* Leucine biosynthesis, 2-oxoisovalerate => 2-oxoisocaproate (M00432)
* Fatty acid biosynthesis, initiation (M00082)
* Fatty acid biosynthesis, elongation (M00083)
* CAM (Crassulacean acid metabolism), dark (M00168)
* Pyruvate oxidation, pyruvate => acetyl-CoA (M00307)
* beta-Oxidation (M00087)
* Phosphatidylcholine (PC) biosynthesis, PE => PC (M00091)
* Phosphatidylethanolamine (PE) biosynthesis, PA => PS => PE (M00093)
* CAM (Crassulacean acid metabolism), light (M00169)
* Arginine biosynthesis, ornithine => arginine (M00844)
* Glycogen biosynthesis, glucose-1P => glycogen/starch (M00854)
* Lipoic acid biosynthesis, plants and bacteria, octanoyl-ACP => dihydrolipoyl-E2/H (M00881)
* Molybdenum cofactor biosynthesis, GTP => molybdenum cofactor (M00880)
* Pyrimidine deoxyribonucleotide biosynthesis, UDP => dTTP (M00938)
* Pyrimidine degradation, uracil => 3-hydroxypropanoate (M00939)
* Proline degradation, proline => glutamate (M00970)
* Guanine ribonucleotide degradation, GMP => Urate (M00959)
* UDP-GlcNAc biosynthesis, prokaryotes, Fru-6P => UDP-GlcNAc (M00909)
* Adenine ribonucleotide degradation, AMP => Urate (M00958)
* UDP-MurNAc biosynthesis, Fru-6P => UDP-MurNAc (M00995)
* PreQ1 biosynthesis, GTP => 7-Aminomethyl-7-deazaguanine (M00988)
* UDP-GlcA/GalA biosynthesis, UDP-Glc => UDP-GlcA => UDP-GalA (M00999)
* GDP-D-Rha4N biosynthesis, Fru-6P => GDP-D-Rha4N (M01006)
* Methylcitrate cycle (M00982)
* GDP-Man biosynthesis, Fru-6P => GDP-Man (M01000)
* GDP-D-Rha biosynthesis, GDP-Man => GDP-D-Rha (M01018)

Related pathways:
* Glycolysis / Gluconeogenesis; Citrate cycle (TCA cycle); Pentose phosphate pathway; Pentose and glucuronate interconversions; Fructose and mannose metabolism; Galactose metabolism; Ascorbate and aldarate metabolism; Fatty acid biosynthesis; Fatty acid elongation; Fatty acid degradation; Mycolic acid biosynthesis; Ubiquinone and other terpenoid-quinone biosynthesis; Oxidative phosphorylation; Arginine biosynthesis; Purine metabolism; Pyrimidine metabolism; Alanine, aspartate and glutamate metabolism; Glycine, serine and threonine metabolism; Monobactam biosynthesis; Cysteine and methionine metabolism; Valine, leucine and isoleucine degradation; Valine, leucine and isoleucine biosynthesis; Lysine biosynthesis; Lysine degradation; Penicillin and cephalosporin biosynthesis; Arginine and proline metabolism; Carbapenem biosynthesis; Histidine metabolism; Tyrosine metabolism; Phenylalanine metabolism; Chlorocyclohexane and chlorobenzene degradation; Benzoate degradation; Fluorobenzoate degradation; Tryptophan metabolism; Phenylalanine, tyrosine and tryptophan biosynthesis; Novobiocin biosynthesis; Phenazine biosynthesis; beta-Alanine metabolism; Taurine and hypotaurine metabolism; Phosphonate and phosphinate metabolism; Selenocompound metabolism; Cyanoamino acid metabolism; D-Amino acid metabolism; Glutathione metabolism; Starch and sucrose metabolism; Amino sugar and nucleotide sugar metabolism; Streptomycin biosynthesis; Polyketide sugar unit biosynthesis; Acarbose and validamycin biosynthesis; Lipopolysaccharide biosynthesis; O-Antigen nucleotide sugar biosynthesis; Exopolysaccharide biosynthesis; Peptidoglycan biosynthesis; Teichoic acid biosynthesis; Glycerolipid metabolism; Inositol phosphate metabolism; Glycerophospholipid metabolism; alpha-Linolenic acid metabolism; Sphingolipid metabolism; Pyruvate metabolism; Dioxin degradation; Xylene degradation; Toluene degradation; Polycyclic aromatic hydrocarbon degradation; Chloroalkane and chloroalkene degradation; Naphthalene degradation; Aminobenzoate degradation; Glyoxylate and dicarboxylate metabolism; Propanoate metabolism; Styrene degradation; Butanoate metabolism; C5-Branched dibasic acid metabolism; One carbon pool by folate; Methane metabolism; Carbon fixation by Calvin cycle; Other carbon fixation pathways; Thiamine metabolism; Riboflavin metabolism; Vitamin B6 metabolism; Nicotinate and nicotinamide metabolism; Pantothenate and CoA biosynthesis; Biotin metabolism; Lipoic acid metabolism; Folate biosynthesis; Porphyrin metabolism; Terpenoid backbone biosynthesis; Carotenoid biosynthesis; Pinene, camphor and geraniol degradation; Sesquiterpenoid and triterpenoid biosynthesis; Nitrogen metabolism; Sulfur metabolism; Caprolactam degradation; Degradation of flavonoids; Biosynthesis of various alkaloids; Biosynthesis of various antibiotics; Biosynthesis of various plant secondary metabolites; Biosynthesis of unsaturated fatty acids; Biosynthesis of siderophore group nonribosomal peptides; Biosynthesis of vancomycin group antibiotics
